A KEGG organism pathway
Organism: Neisseria gonorrhoeae FA 1090 (Prokaryotes > Bacteria > Betaproteobacteria > Neisseria)
Projected from a reference pathway through KEGG orthologs, so not all of it need apply to this organism.

[Genes]
- NGO_0139: endonuclease III [K10773; EC 3.2.2.-, 4.2.99.18]
- NGO_0786: uracil-DNA glycosylase [K03648; EC 3.2.2.27]
- NGO_0710: adenine glycosylase [K03575; EC 3.2.2.31]
- NGO_0610: 5-hydroxymethyluracil DNA glycosylase [K10563; EC 3.2.2.23, 4.2.99.18]
- NGO_1322: DNA-3-methyladenine glycosylase [K01246; EC 3.2.2.20]
- NGO_0030: DNA polymerase [K21929; EC 3.2.2.27]
- NGO_1561: exodeoxyribonuclease III [K01142; EC 3.1.11.2]
- NGO_1994: exodeoxyribonuclease III [K01142; EC 3.1.11.2]
- NGO_2103: DNA polymerase I [K02335; EC 2.7.7.7]
- NGO_0414: single-stranded DNA exonuclease [K07462; EC 3.1.-.-]
- NGO_0235: DNA ligase [K01972; EC 6.5.1.2]

Name of this pathway: Base excision repair - Neisseria gonorrhoeae FA 1090
KEGG pathway ngo03410
Class: Genetic Information Processing > Replication and repair
